AGORA2 Helicobacter pylori HP116Bi: Respiration
Organism: Helicobacter pylori HP116Bi
6 reactions and 6 genes.
Reactions are grouped by the subsystem they have in other AGORA2 strains.

1. ATP synthase (four protons for one ATP), periplasmatic
   ADP [cytoplasm] + 4 H+ [periplasm] + phosphate [cytoplasm] -> ATP [cytoplasm] + H2O [cytoplasm] + 3 H+ [cytoplasm]

2. cytochrome-c oxidase (2 protons), EC 1.9.3.1
   2 Ferrocytochrome C + 2 H+ + 0.5 O2 -> 2 Ferricytochrome c + H2O  (cytoplasm)
   Genes: HMPREF1437_RS07725 or HMPREF1437_RS07720 or HMPREF1437_RS07715 or HMPREF1437_RS07710

3. Cytochrome oxidase, proton pump (Menaquinol), periplasmatic
   4 H+ [cytoplasm] + Menaquinol 8 [cytoplasm] + 0.5 O2 [cytoplasm] -> H2O [cytoplasm] + 4 H+ [periplasm] + Menaquinone 8 [cytoplasm]

4. Fe2 NAD oxidoreductase
   2 Fe2+ + H+ + NAD+ <-> 2 Fe3+ + NADH  (cytoplasm)
   Genes: HMPREF1437_RS09840

5. flavin reductase (NAD), EC 1.5.1.36, 1.5.1.41
   H+ + NADH + Riboflavin -> NAD+ + Reduced riboflavin  (cytoplasm)
   Genes: HMPREF1437_RS04895

6. NADH dehydrogenase (ubiquinone-8 & 3.5 protons), periplasmatic
   4.5 H+ [cytoplasm] + NADH [cytoplasm] + Ubiquinone-8 [cytoplasm] -> 3.5 H+ [periplasm] + NAD+ [cytoplasm] + Ubiquinol-8 [cytoplasm]

Genes: HMPREF1437_RS07725, HMPREF1437_RS07720, HMPREF1437_RS07715, HMPREF1437_RS07710, HMPREF1437_RS09840, HMPREF1437_RS04895